NP_bin_53_pep (JianfengLiu1/Biohydrogen_GEMs_iMeta): Membrane Lipid Metabolism
Organism: an organism or community that the file does not name
41 reactions and 4 genes.
The model file names no subsystems; reactions are grouped by the subsystem or pathway that their identifiers have in BiGG, VMH, KEGG or MetaCyc, so a group may be only a fragment of its pathway.

1. Acyl-CoA dehydrogenase (octanoyl-CoA), EC 1.3.3.6, 1.3.8.7, 1.3.8.8, 1.3.99.-, 1.3.99.3
   Flavin adenine dinucleotide oxidized + Octanoyl-CoA (n-C8:0CoA) <=> Flavin adenine dinucleotide reduced + Trans-Oct-2-enoyl-CoA  (cytosol)
   Genes: NP_bin_53_GM000389

2. 3-hydroxyacyl-CoA dehydratase (3-hydroxyoctanoyl-CoA), EC 4.2.1.17, 4.2.1.74
   (S)-3-Hydroxyoctanoyl-CoA <=> H2O + Trans-Oct-2-enoyl-CoA  (cytosol)
   Genes: NP_bin_53_GM000941

3. Acyl-CoA dehydrogenase (decanoyl-CoA), EC 1.3.99.3
   Decanoyl-CoA (n-C10:0CoA) + Flavin adenine dinucleotide oxidized <=> Trans-Dec-2-enoyl-CoA + Flavin adenine dinucleotide reduced  (cytosol)
   Genes: NP_bin_53_GM000389

4. 3-hydroxyacyl-CoA dehydratase (3-hydroxydecanoyl-CoA), EC 4.2.1.17, 4.2.1.74
   (S)-3-Hydroxydecanoyl-CoA <=> Trans-Dec-2-enoyl-CoA + H2O  (cytosol)
   Genes: NP_bin_53_GM000941

5. Acyl-CoA dehydrogenase (dodecanoyl-CoA), EC 1.3.3.6, 1.3.8.7, 1.3.8.8, 1.3.99.-, 1.3.99.3
   Dodecanoyl-CoA (n-C12:0CoA) + Flavin adenine dinucleotide oxidized <=> Trans-Dodec-2-enoyl-CoA + Flavin adenine dinucleotide reduced  (cytosol)
   Genes: NP_bin_53_GM000389

6. 3-hydroxyacyl-CoA dehydratase (3-hydroxydodecanoyl-CoA), EC 4.2.1.17, 4.2.1.74
   (S)-3-Hydroxydodecanoyl-CoA <=> Trans-Dodec-2-enoyl-CoA + H2O  (cytosol)
   Genes: NP_bin_53_GM000941

7. Acyl-CoA dehydrogenase (tetradecanoyl-CoA), EC 1.3.3.6, 1.3.8.7, 1.3.8.8, 1.3.8.9, 1.3.99.-, 1.3.99.3
   Flavin adenine dinucleotide oxidized + Tetradecanoyl-CoA (n-C14:0CoA) <=> Flavin adenine dinucleotide reduced + Trans-Tetradec-2-enoyl-CoA  (cytosol)
   Genes: NP_bin_53_GM000389

8. 3-cis-2-trans-enoyl-CoA isomerase, EC 5.3.3.8
   Tetradecenoyl-CoA (n-C14:1CoA) <=> Trans-Tetradec-2-enoyl-CoA  (cytosol)
   Genes: NP_bin_53_GM000941

9. 3-hydroxyacyl-CoA dehydratase (3-hydroxytetradecanoyl-CoA), EC 4.2.1.17, 4.2.1.74
   (S)-3-Hydroxytetradecanoyl-CoA <=> H2O + Trans-Tetradec-2-enoyl-CoA  (cytosol)
   Genes: NP_bin_53_GM000941

10. Acyl-CoA dehydrogenase (octadecanoyl-CoA)
   Flavin adenine dinucleotide oxidized + Stearoyl-CoA (n-C18:0CoA) <=> Flavin adenine dinucleotide reduced + Trans-Octadec-2-enoyl-CoA  (cytosol)
   Genes: NP_bin_53_GM000389

11. 3-cis-2-trans-enoyl-CoA isomerase, EC 5.3.3.8
   Octadecenoyl-CoA (n-C18:1CoA) <=> Trans-Octadec-2-enoyl-CoA  (cytosol)
   Genes: NP_bin_53_GM000941

12. 3-hydroxyacyl-CoA dehydratase (3-hydroxyoctadecanoyl-CoA), EC 4.2.1.134, 4.2.1.17
   (S)-3-Hydroxyoctadecanoyl-CoA <=> H2O + Trans-Octadec-2-enoyl-CoA  (cytosol)
   Genes: NP_bin_53_GM000941

13. 3-cis-2-trans-enoyl-CoA isomerase, EC 5.3.3.8
   Hexadecenoyl-CoA (n-C16:1CoA) <=> Trans-Hexadec-2-enoyl-CoA  (cytosol)
   Genes: NP_bin_53_GM000941

14. Acyl-CoA dehydrogenase (hexadecanoyl-CoA), EC 1.3.3.6, 1.3.8.7, 1.3.8.8, 1.3.8.9, 1.3.99.-, 1.3.99.3
   Flavin adenine dinucleotide oxidized + Palmitoyl-CoA (n-C16:0CoA) <=> Flavin adenine dinucleotide reduced + Trans-Hexadec-2-enoyl-CoA  (cytosol)
   Genes: NP_bin_53_GM000389

15. 3-hydroxyacyl-CoA dehydratase (3-hydroxyhexadecanoyl-CoA), EC 4.2.1.17, 4.2.1.74
   (S)-3-Hydroxyhexadecanoyl-CoA <=> H2O + Trans-Hexadec-2-enoyl-CoA  (cytosol)
   Genes: NP_bin_53_GM000941

16. Acetyl-CoA C-acyltransferase (butanoyl-CoA) (r), EC 2.3.1.16, 2.3.1.9
   Acetyl-CoA + Butanoyl-CoA <=> 3-Oxohexanoyl-CoA + Coenzyme A  (cytosol)

17. 3-hydroxyacyl-CoA dehydrogenase (3-oxohexanoyl-CoA), EC 1.1.1.211, 1.1.1.35
   3-Oxohexanoyl-CoA + H+ + Nicotinamide adenine dinucleotide - reduced <=> (S)-3-Hydroxyhexanoyl-CoA + Nicotinamide adenine dinucleotide  (cytosol)
   Genes: NP_bin_53_GM000941

18. 3-hydroxyacyl-CoA dehydratase (3-hydroxyhexanoyl-CoA), EC 4.2.1.17, 4.2.1.74
   (S)-3-Hydroxyhexanoyl-CoA <=> H2O + Trans-Hex-2-enoyl-CoA  (cytosol)
   Genes: NP_bin_53_GM000941

19. Acyl-CoA dehydrogenase (hexanoyl-CoA), EC 1.3.99.3
   Flavin adenine dinucleotide oxidized + Hexanoyl-CoA (n-C6:0CoA) <=> Flavin adenine dinucleotide reduced + Trans-Hex-2-enoyl-CoA  (cytosol)
   Genes: NP_bin_53_GM000389

20. 3-hydroxyacyl-CoA dehydrogenase (3-oxohexanoyl-CoA), EC 1.1.1.211, 1.1.1.35
   (S)-3-Hydroxyhexanoyl-CoA + Nicotinamide adenine dinucleotide => 3-Oxohexanoyl-CoA + H+ + Nicotinamide adenine dinucleotide - reduced  (cytosol)
   Genes: NP_bin_53_GM000941

21. 3-ketoacyl-CoA thiolase
   3-Oxooctanoyl-CoA + Coenzyme A => Acetyl-CoA + Hexanoyl-CoA (n-C6:0CoA)  (cytosol)

22. Acetyl-CoA acyltransferase (hexadecanoyl-CoA), (r)
   3-Oxooctadecanoyl-CoA + Coenzyme A <=> Acetyl-CoA + Palmitoyl-CoA (n-C16:0CoA)  (cytosol)

23. Acetyl-CoA carboxylase, EC 6.4.1.2
   Acetyl-CoA + ATP + Bicarbonate => ADP + H+ + Malonyl CoA + Phosphate  (cytosol)
   Genes: NP_bin_53_GM000180

24. Malonyl-CoA-ACP transacylase, EC 2.3.1.-, 2.3.1.0, 2.3.1.39, 2.3.1.85, 2.3.1.86
   Acyl carrier protein + Malonyl CoA <=> Coenzyme A + Malonyl-[acyl-carrier protein]  (cytosol)
   Genes: NP_bin_53_GM001032

25. Acyl-CoA dehydrogenase (butanoyl-CoA), EC 1.3.3.6, 1.3.8.1, 1.3.8.7, 1.3.99.-, 1.3.99.3
   Butanoyl-CoA + Flavin adenine dinucleotide oxidized => Crotonoyl-CoA + Flavin adenine dinucleotide reduced  (cytosol)
   Genes: NP_bin_53_GM000389

26. Acyl-CoA dehydrogenase (butanoyl-CoA)
   Crotonoyl-CoA + Flavin adenine dinucleotide reduced => Butanoyl-CoA + Flavin adenine dinucleotide oxidized  (cytosol)
   Genes: NP_bin_53_GM000389

27. 3-hydroxyacyl-CoA dehydratase (3-hydroxybutanoyl-CoA), EC 4.2.1.150, 4.2.1.17, 4.2.1.55
   (S)-3-Hydroxybutanoyl-CoA <=> Crotonoyl-CoA + H2O  (cytosol)
   Genes: NP_bin_53_GM000941

28. 3-hydroxyacyl-CoA dehydrogenase (acetoacetyl-CoA), EC 1.1.1.35
   Acetoacetyl-CoA + H+ + Nicotinamide adenine dinucleotide - reduced <=> (S)-3-Hydroxybutanoyl-CoA + Nicotinamide adenine dinucleotide  (cytosol)
   Genes: NP_bin_53_GM000941

29. 3-hydroxyacyl-CoA dehydrogenase (acetoacetyl-CoA), EC 1.1.1.35
   (S)-3-Hydroxybutanoyl-CoA + Nicotinamide adenine dinucleotide => Acetoacetyl-CoA + H+ + Nicotinamide adenine dinucleotide - reduced  (cytosol)
   Genes: NP_bin_53_GM000941

30. 3-hydroxyacyl-CoA dehydrogenase (3-oxooctanoyl-CoA), EC 1.1.1.211, 1.1.1.35
   3-Oxooctanoyl-CoA + H+ + Nicotinamide adenine dinucleotide - reduced <=> (S)-3-Hydroxyoctanoyl-CoA + Nicotinamide adenine dinucleotide  (cytosol)
   Genes: NP_bin_53_GM000941

31. 3-hydroxyacyl-CoA dehydrogenase (3-oxooctanoyl-CoA), EC 1.1.1.211, 1.1.1.35
   (S)-3-Hydroxyoctanoyl-CoA + Nicotinamide adenine dinucleotide => 3-Oxooctanoyl-CoA + H+ + Nicotinamide adenine dinucleotide - reduced  (cytosol)
   Genes: NP_bin_53_GM000941

32. 3-hydroxyacyl-CoA dehydrogenase (3-oxodecanoyl-CoA), EC 1.1.1.211, 1.1.1.35
   3-Oxodecanoyl-CoA + H+ + Nicotinamide adenine dinucleotide - reduced <=> (S)-3-Hydroxydecanoyl-CoA + Nicotinamide adenine dinucleotide  (cytosol)
   Genes: NP_bin_53_GM000941

33. 3-hydroxyacyl-CoA dehydrogenase (3-oxodecanoyl-CoA), EC 1.1.1.211, 1.1.1.35
   (S)-3-Hydroxydecanoyl-CoA + Nicotinamide adenine dinucleotide => 3-Oxodecanoyl-CoA + H+ + Nicotinamide adenine dinucleotide - reduced  (cytosol)
   Genes: NP_bin_53_GM000941

34. 3-hydroxyacyl-CoA dehydrogenase (3-oxododecanoyl-CoA), EC 1.1.1.211, 1.1.1.35
   3-Oxododecanoyl-CoA + H+ + Nicotinamide adenine dinucleotide - reduced <=> (S)-3-Hydroxydodecanoyl-CoA + Nicotinamide adenine dinucleotide  (cytosol)
   Genes: NP_bin_53_GM000941

35. 3-hydroxyacyl-CoA dehydrogenase (3-oxododecanoyl-CoA), EC 1.1.1.211, 1.1.1.35
   (S)-3-Hydroxydodecanoyl-CoA + Nicotinamide adenine dinucleotide => 3-Oxododecanoyl-CoA + H+ + Nicotinamide adenine dinucleotide - reduced  (cytosol)
   Genes: NP_bin_53_GM000941

36. 3-hydroxyacyl-CoA dehydrogenase (3-oxotetradecanoyl-CoA), EC 1.1.1.211, 1.1.1.35
   3-Oxotetradecanoyl-CoA + H+ + Nicotinamide adenine dinucleotide - reduced <=> (S)-3-Hydroxytetradecanoyl-CoA + Nicotinamide adenine dinucleotide  (cytosol)
   Genes: NP_bin_53_GM000941

37. 3-hydroxyacyl-CoA dehydrogenase (3-oxotetradecanoyl-CoA), EC 1.1.1.211, 1.1.1.35
   (S)-3-Hydroxytetradecanoyl-CoA + Nicotinamide adenine dinucleotide => 3-Oxotetradecanoyl-CoA + H+ + Nicotinamide adenine dinucleotide - reduced  (cytosol)
   Genes: NP_bin_53_GM000941

38. 3-hydroxyacyl-CoA dehydrogenase (3-oxohexadecanoyl-CoA), EC 1.1.1.211, 1.1.1.35
   3-Oxohexadecanoyl-CoA + H+ + Nicotinamide adenine dinucleotide - reduced <=> (S)-3-Hydroxyhexadecanoyl-CoA + Nicotinamide adenine dinucleotide  (cytosol)
   Genes: NP_bin_53_GM000941

39. 3-hydroxyacyl-CoA dehydrogenase (3-oxohexadecanoyl-CoA), EC 1.1.1.211, 1.1.1.35
   (S)-3-Hydroxyhexadecanoyl-CoA + Nicotinamide adenine dinucleotide => 3-Oxohexadecanoyl-CoA + H+ + Nicotinamide adenine dinucleotide - reduced  (cytosol)
   Genes: NP_bin_53_GM000941

40. 3-hydroxyacyl-CoA dehydrogenase (3-oxooctadecanoyl-CoA), peroxisomal, EC 1.1.1.35
   3-Oxooctadecanoyl-CoA + H+ + Nicotinamide adenine dinucleotide - reduced <=> (S)-3-Hydroxyoctadecanoyl-CoA + Nicotinamide adenine dinucleotide  (cytosol)
   Genes: NP_bin_53_GM000941

41. 3-hydroxyacyl-CoA dehydrogenase (3-oxooctadecanoyl-CoA), EC 1.1.1.35
   (S)-3-Hydroxyoctadecanoyl-CoA + Nicotinamide adenine dinucleotide => 3-Oxooctadecanoyl-CoA + H+ + Nicotinamide adenine dinucleotide - reduced  (cytosol)
   Genes: NP_bin_53_GM000941

Genes: NP_bin_53_GM000180, NP_bin_53_GM000389, NP_bin_53_GM000941, NP_bin_53_GM001032